Polyamine Metabolism in an organism or community that the file does not name
Subsystem of Clostridium beijerincki beijerinckii NCIMB 8052 SEED model (ModelSEED/ProjectNotebooks), a genome-scale metabolic model of an organism or community that the file does not name. It holds 6 reactions and 7 genes.

1. L-Arginine carboxy-lyase (rxn00405), EC 4.1.1.19
   L-Arginine + H+ -> CO2 + Agmatine  (cytosol)
   Genes: (peg.4074) or (peg.4330)

2. Agmatine iminohydrolase (rxn01029), EC 3.5.3.12
   H2O + Agmatine -> NH3 + N-Carbamoylputrescine  (cytosol)
   Genes: peg.1902

3. N-Carbamoylputrescine amidohydrolase (rxn00853), EC 3.5.1.53
   H2O + 2 H+ + N-Carbamoylputrescine -> CO2 + NH3 + Putrescine  (cytosol)
   Genes: peg.1901

4. S-Adenosylmethioninamine:putrescine 3-aminopropyltransferase (rxn01406), EC 2.5.1.16
   Putrescine + S-Adenosylmethioninamine <-> H+ + 5-Methylthioadenosine + Spermidine  (cytosol)
   Genes: peg.4329

5. Methylthioadenosine methylthioribohydrolase (rxn01021), EC 3.2.2.9
   H2O + 5-Methylthioadenosine <-> Adenine + 5-Methylthio-D-ribose  (cytosol)
   Genes: peg.4833

6. S-Adenosyl-L-methionine carboxy-lyase (rxn00127), EC 4.1.1.50
   S-Adenosyl-L-methionine + H+ -> CO2 + S-Adenosylmethioninamine  (cytosol)
   Genes: peg.4331